One subsystem of SRR9274711.asm1 (Gibbons-Lab/2021_microbiome_course_data), a genome-scale metabolic model of an organism or community that the file does not name: 4 reactions and 1 gene.
The model file names no subsystems; reactions are grouped by the subsystem or pathway that their identifiers have in BiGG, VMH, KEGG or MetaCyc, so a group may be only a fragment of its pathway.

1. Ferrypioverdine  Pputida specific  Ton dependent transport
   Ferrypyoverdine P putida KT2440 specific [extracellular space] + H+ [periplasm] -> Ferrypyoverdine P putida KT2440 specific [periplasm] + H+ [cytosol]

2. Ferrypyoverdine  dissociation reduction  Pputida specific
   2 Ferrypyoverdine P putida KT2440 specific + Reduced pyrroloquinoline-quinone <-> 2 Fe2+ + 2 H+ + Pyrroloquinoline-quinone + 2 Pyoverdine P putida specific  (periplasm)

3. Pyoverdine export system
   ATP [cytosol] + H2O [cytosol] + Pyoverdine P putida specific [periplasm] -> ADP [cytosol] + H+ [cytosol] + Phosphate [cytosol] + Pyoverdine P putida specific [extracellular space]
   Genes: k141_17_157

4. Ferripyoverdine complex formation  P putida KT2440 specific
   Iron (Fe3+) + Pyoverdine P putida specific <-> Ferrypyoverdine P putida KT2440 specific  (extracellular space)
   Genes: none (spontaneous)

Subsystem: Iron uptake and metabolism